Peroxisome - Microbacterium sp. Nx66
KEGG pathway minx04146
Organism: Microbacterium sp. Nx66 (Prokaryotes > Bacteria > Actinomycetota > Microbacterium)
Projected from a reference pathway through KEGG orthologs, so not all of it need apply to this organism.
Only part of this genome's gene assignments is listed here.
Class: Cellular Processes > Transport and catabolism

[Genes]
- icd (MICNX66_0942): isocitrate dehydrogenase [K00031; EC 1.1.1.42]
- MICNX66_0109: Long-chain fatty acid--CoA ligase [K01897; EC 6.2.1.3]
- MICNX66_1615: Long-chain acyl-CoA synthetase [K01897; EC 6.2.1.3]
- nudC (MICNX66_1195): NAD+ diphosphatase [K03426; EC 3.6.1.22]
- katA (MICNX66_3377): catalase [K03781; EC 1.11.1.6]
- sodA (MICNX66_0355): superoxide dismutase, Fe-Mn family [K04564; EC 1.15.1.1]
- sodA (MICNX66_2051): superoxide dismutase, Fe-Mn family [K04564; EC 1.15.1.1]
